Pathway: Microbial metabolism in diverse environments - Dysgonomonas sp. HDW5B
KEGG pathway dyh01120
Organism: Dysgonomonas sp. HDW5B (Prokaryotes > Bacteria > Bacteroidota > Dysgonomonas)
Projected from a reference pathway through KEGG orthologs, so not all of it need apply to this organism.
Only part of this genome's gene assignments is listed here.
Class: Pathway map

Pentose phosphate pathway, oxidative phase, glucose-6P => ribulose-5P (module M00006, complete in this genome)
Step 1: beta-D-Glucose 6-phosphate <=> D-Glucono-1,5-lactone 6-phosphate. beta-D-Glucose 6-phosphate + NADP+ <=> D-Glucono-1,5-lactone 6-phosphate + NADPH + H+ (R02736, EC 1.1.1.363, 1.1.1.49). Catalysed by glucose-6-phosphate 1-dehydrogenase: zwf (G7051_09645). Alternatively: beta-D-Glucose 6-phosphate + NAD+ <=> D-Glucono-1,5-lactone 6-phosphate + NADH + H+ (R10907, EC 1.1.1.363). Catalysed by glucose-6-phosphate 1-dehydrogenase: zwf.
Step 2: D-Glucono-1,5-lactone 6-phosphate <=> 6-Phospho-D-gluconate. D-Glucono-1,5-lactone 6-phosphate + H2O <=> 6-Phospho-D-gluconate (R02035, EC 3.1.1.31). Catalysed by 6-phosphogluconolactonase: pgl (G7051_09650); 6-phosphogluconolactonase: G7051_17695.
Step 3: 6-Phospho-D-gluconate <=> D-Ribulose 5-phosphate. 6-Phospho-D-gluconate + NADP+ <=> D-Ribulose 5-phosphate + CO2 + NADPH + H+ (R01528, EC 1.1.1.44). Catalysed by 6-phosphogluconate dehydrogenase: gnd (G7051_09640). Alternatively: 6-Phospho-D-gluconate + NAD+ <=> D-Ribulose 5-phosphate + CO2 + NADH + H+ (R10221, EC 1.1.1.343). Catalysed by 6-phosphogluconate dehydrogenase: gnd.

Galacturonate degradation, bacteria, galacturonate => pyruvate + glyceraldehyde-3P (module M00631, complete in this genome)
Step 1: D-Galacturonate <=> D-Tagaturonate (R01983, EC 5.3.1.12). Catalysed by glucuronate isomerase: uxaC (G7051_02725).
Step 2: D-Tagaturonate <=> D-Altronate. D-Altronate + NAD+ <=> D-Tagaturonate + NADH + H+ (R02555, EC 1.1.1.58). Catalysed by tagaturonate reductase: G7051_02750.
Step 3: D-Altronate <=> 2-Dehydro-3-deoxy-D-gluconate. D-Altronate <=> 2-Dehydro-3-deoxy-D-gluconate + H2O (R01540, EC 4.2.1.7). Catalysed by altronate hydrolase: G7051_02760.
Step 4: 2-Dehydro-3-deoxy-D-gluconate <=> 2-Dehydro-3-deoxy-6-phospho-D-gluconate. ATP + 2-Dehydro-3-deoxy-D-gluconate <=> ADP + 2-Dehydro-3-deoxy-6-phospho-D-gluconate (R01541, EC 2.7.1.45). Catalysed by 2-dehydro-3-deoxygluconokinase: G7051_02730, G7051_15245.
Step 5: 2-Dehydro-3-deoxy-6-phospho-D-gluconate <=> Pyruvate + D-Glyceraldehyde 3-phosphate. 2-Dehydro-3-deoxy-6-phospho-D-gluconate <=> D-Glyceraldehyde 3-phosphate + Pyruvate (R05605, EC 4.1.2.14). Catalysed by 2-dehydro-3-deoxyphosphogluconate aldolase / (4S)-4-hydroxy-2-oxoglutarate aldolase: G7051_02740, G7051_15250.

Phosphate acetyltransferase-acetate kinase pathway, acetyl-CoA => acetate (module M00579, complete in this genome)
Step 1: Acetyl-CoA <=> Acetyl phosphate. Acetyl-CoA + Orthophosphate <=> CoA + Acetyl phosphate (R00230, EC 2.3.1.8). Catalysed by phosphate acetyltransferase: pta (G7051_06860).
Step 2: Acetyl phosphate <=> Acetate. ATP + Acetate <=> ADP + Acetyl phosphate (R00315, EC 2.7.2.1). Catalysed by acetate kinase: G7051_06850.

CAM (Crassulacean acid metabolism), dark (module M00168, complete in this genome)
Step 1: Phosphoenolpyruvate + CO2 <=> Oxaloacetate. Orthophosphate + Oxaloacetate <=> H2O + Phosphoenolpyruvate + CO2 (R00345, EC 4.1.1.31). Catalysed by phosphoenolpyruvate carboxylase: ppc (G7051_10010).
Step 2: Oxaloacetate <=> (S)-Malate. (S)-Malate + NAD+ <=> Oxaloacetate + NADH + H+ (R00342, EC 1.1.1.37). Catalysed by malate dehydrogenase: G7051_14765, mdh (G7051_17050).

Reductive citrate cycle (Arnon-Buchanan cycle) (module M00173, partly present)
Step 1: Acetyl-CoA <=> Pyruvate. 2 Reduced ferredoxin + Acetyl-CoA + CO2 + 2 H+ <=> 2 Oxidized ferredoxin + Pyruvate + CoA (R01196, EC 1.2.7.1, 1.2.7.11). Catalysed by 2-oxoglutarate/2-oxoacid ferredoxin oxidoreductase subunit alpha: vorB (G7051_15010), G7051_16235; 2-oxoglutarate/2-oxoacid ferredoxin oxidoreductase subunit beta: G7051_15015, G7051_16230; pyruvate-ferredoxin/flavodoxin oxidoreductase: nifJ (G7051_10905). Alternatively: Pyruvate + CoA + Oxidized flavodoxin <=> Acetyl-CoA + CO2 + Reduced flavodoxin (R10866, EC 1.2.8.1). Catalysed by pyruvate-ferredoxin/flavodoxin oxidoreductase: nifJ.
Step 2: Pyruvate <=> Phosphoenolpyruvate. Reaction R00199 or R00206.
Step 3: Phosphoenolpyruvate <=> Oxaloacetate. Reaction R00345 (ppc), as in step 1 of module M00168.
* Alternative to steps 2-3: Pyruvate <=> Oxaloacetate. ATP + Pyruvate + HCO3- <=> ADP + Orthophosphate + Oxaloacetate (R00344, EC 6.4.1.1). Catalysed by pyruvate carboxylase subunit B: G7051_02230.
Step 4: Oxaloacetate <=> (S)-Malate. Reaction R00342 (G7051_14765, mdh), as in step 2 of module M00168.
Step 5: (S)-Malate <=> Fumarate. (S)-Malate <=> Fumarate + H2O (R01082, EC 4.2.1.2). Catalysed by fumarate hydratase, class I: G7051_13365; fumarate hydratase, class II: fumC (G7051_08725).
Step 6: Fumarate <=> Succinate. Quinone + Succinate <=> Hydroquinone + Fumarate (R02164, EC 1.3.5.1). Catalysed by succinate dehydrogenase flavoprotein subunit: G7051_08325; succinate dehydrogenase iron-sulfur subunit: G7051_08320.
Step 7: Succinate <=> Succinyl-CoA. ATP + Succinate + CoA <=> ADP + Orthophosphate + Succinyl-CoA (R00405, EC 6.2.1.5). Catalysed by succinyl-CoA synthetase alpha subunit: sucD (G7051_14690); succinyl-CoA synthetase beta subunit: sucC (G7051_14695).
Step 8: Succinyl-CoA <=> 2-Oxoglutarate. 2 Reduced ferredoxin + Succinyl-CoA + CO2 + 2 H+ <=> 2 Oxidized ferredoxin + 2-Oxoglutarate + CoA (R01197, EC 1.2.7.11, 1.2.7.3). Catalysed by 2-oxoglutarate/2-oxoacid ferredoxin oxidoreductase subunit alpha: vorB, G7051_16235; 2-oxoglutarate/2-oxoacid ferredoxin oxidoreductase subunit beta: G7051_15015, G7051_16230; 2-oxoglutarate ferredoxin oxidoreductase subunit delta: G7051_15005; 2-oxoglutarate ferredoxin oxidoreductase subunit gamma: G7051_15020.
Step 9: 2-Oxoglutarate <=> Isocitrate. Isocitrate + NADP+ <=> 2-Oxoglutarate + CO2 + NADPH + H+ (R00267, EC 1.1.1.42). Catalysed by isocitrate dehydrogenase: icd (G7051_01830).
Step 10: Isocitrate <=> cis-Aconitate. Isocitrate <=> cis-Aconitate + H2O (R01900, EC 4.2.1.3). Catalysed by aconitate hydratase: G7051_01840.
Step 11: cis-Aconitate <=> Citrate. Citrate <=> cis-Aconitate + H2O (R01325, EC 4.2.1.3). Catalysed by aconitate hydratase: G7051_01840.
Step 12: Citrate <=> (3S)-Citryl-CoA. Reaction R01322.
Step 13: (3S)-Citryl-CoA <=> Oxaloacetate + Acetyl-CoA. Reaction R00354.

Pentose phosphate pathway (Pentose phosphate cycle) (module M00004, partly present)
Step 1: beta-D-Glucose 6-phosphate <=> D-Glucono-1,5-lactone 6-phosphate. Reaction R02736 (zwf), as in step 1 of module M00006. Alternatively: Reaction R10907 (zwf), as in step 1 of module M00006.
Step 2: D-Glucono-1,5-lactone 6-phosphate <=> 6-Phospho-D-gluconate. Reaction R02035 (pgl, G7051_17695), as in step 2 of module M00006.
Step 3: 6-Phospho-D-gluconate <=> D-Ribulose 5-phosphate. Reaction R01528 (gnd), as in step 3 of module M00006. Alternatively: Reaction R10221 (gnd), as in step 3 of module M00006.
Step 4: D-Ribulose 5-phosphate <=> D-Xylulose 5-phosphate (R01529, EC 5.1.3.1). Catalysed by ribulose-phosphate 3-epimerase: G7051_05075.
Step 5: From the product of step 3: D-Ribulose 5-phosphate <=> D-Ribose 5-phosphate. D-Ribose 5-phosphate <=> D-Ribulose 5-phosphate (R01056, EC 5.3.1.6). Catalysed by ribose 5-phosphate isomerase B: rpiB (G7051_16755).
Step 6: D-Ribose 5-phosphate + D-Xylulose 5-phosphate <=> Sedoheptulose 7-phosphate + D-Glyceraldehyde 3-phosphate. Sedoheptulose 7-phosphate + D-Glyceraldehyde 3-phosphate <=> D-Ribose 5-phosphate + D-Xylulose 5-phosphate (R01641, EC 2.2.1.1). Catalysed by transketolase: G7051_16750.
Step 7: Sedoheptulose 7-phosphate + D-Glyceraldehyde 3-phosphate <=> D-Erythrose 4-phosphate + D-Fructose 6-phosphate. Reaction R08575.
Step 8: D-Erythrose 4-phosphate + D-Xylulose 5-phosphate <=> D-Fructose 6-phosphate + D-Glyceraldehyde 3-phosphate. D-Fructose 6-phosphate + D-Glyceraldehyde 3-phosphate <=> D-Erythrose 4-phosphate + D-Xylulose 5-phosphate (R01067, EC 2.2.1.1). Catalysed by transketolase: G7051_16750.
Step 9: D-Fructose 6-phosphate <=> alpha-D-Glucose 6-phosphate. alpha-D-Glucose 6-phosphate <=> D-Fructose 6-phosphate (R13199, EC 5.3.1.9). Catalysed by glucose-6-phosphate isomerase: G7051_02935.
Step 10: alpha-D-Glucose 6-phosphate <=> beta-D-Glucose 6-phosphate (R02739, EC 5.3.1.9). Catalysed by glucose-6-phosphate isomerase: G7051_02935.

Reductive pentose phosphate cycle (Calvin cycle) (module M00165, partly present)
Step 1: CO2 + D-Ribulose 1,5-bisphosphate <=> 3-Phospho-D-glycerate. Reaction R00024.
Step 2: 3-Phospho-D-glycerate <=> 3-Phospho-D-glyceroyl phosphate. ATP + 3-Phospho-D-glycerate <=> ADP + 3-Phospho-D-glyceroyl phosphate (R01512, EC 2.7.2.3). Catalysed by phosphoglycerate kinase: G7051_02615.
Step 3: 3-Phospho-D-glyceroyl phosphate <=> D-Glyceraldehyde 3-phosphate. D-Glyceraldehyde 3-phosphate + Orthophosphate + NAD+ <=> 3-Phospho-D-glyceroyl phosphate + NADH + H+ (R01061, EC 1.2.1.12). Catalysed by glyceraldehyde 3-phosphate dehydrogenase (phosphorylating): gap (G7051_01270), gap (G7051_11130).
Step 4: D-Glyceraldehyde 3-phosphate <=> Glycerone phosphate (R01015, EC 5.3.1.1). Catalysed by triosephosphate isomerase (TIM): G7051_06605.
Step 5: D-Glyceraldehyde 3-phosphate + Glycerone phosphate <=> D-Fructose 1,6-bisphosphate. D-Fructose 1,6-bisphosphate <=> Glycerone phosphate + D-Glyceraldehyde 3-phosphate (R01068, EC 4.1.2.13). Catalysed by fructose-bisphosphate aldolase, class II: G7051_14050; fructose-bisphosphate aldolase, class I: G7051_15160.
Step 6: D-Fructose 1,6-bisphosphate <=> D-Fructose 6-phosphate. D-Fructose 1,6-bisphosphate + H2O <=> D-Fructose 6-phosphate + Orthophosphate (R00762, EC 3.1.3.11). Catalysed by fructose-1,6-bisphosphatase I: fbp (G7051_15760).
Step 7: D-Fructose 6-phosphate + D-Glyceraldehyde 3-phosphate <=> D-Erythrose 4-phosphate + D-Xylulose 5-phosphate. Reaction R01067 (G7051_16750), as in step 8 of module M00004.
Step 8: D-Erythrose 4-phosphate + Glycerone phosphate <=> Sedoheptulose 1,7-bisphosphate. Sedoheptulose 1,7-bisphosphate <=> Glycerone phosphate + D-Erythrose 4-phosphate (R01829, EC 4.1.2.13). Catalysed by fructose-bisphosphate aldolase, class II: G7051_14050; fructose-bisphosphate aldolase, class I: G7051_15160.
Step 9: From the product of step 7: D-Erythrose 4-phosphate + D-Fructose 6-phosphate <=> Sedoheptulose 7-phosphate + D-Glyceraldehyde 3-phosphate. Reaction R08575.
Step 10: From the product of step 8: Sedoheptulose 1,7-bisphosphate <=> Sedoheptulose 7-phosphate. Reaction R01845.
Step 11: Sedoheptulose 7-phosphate + D-Glyceraldehyde 3-phosphate <=> D-Ribose 5-phosphate + D-Xylulose 5-phosphate. Reaction R01641 (G7051_16750), as in step 6 of module M00004.
Step 12: D-Ribose 5-phosphate <=> D-Ribulose 5-phosphate. Reaction R01056 (rpiB), as in step 5 of module M00004.
Step 13: From the product of step 11: D-Xylulose 5-phosphate <=> D-Ribulose 5-phosphate. Reaction R01529 (G7051_05075), as in step 4 of module M00004.
Step 14: D-Ribulose 5-phosphate <=> D-Ribulose 1,5-bisphosphate. Reaction R01523.

Further reactions
* Acetyl-CoA <=> Malonyl-CoA. ATP + Acetyl-CoA + HCO3- <=> ADP + Orthophosphate + Malonyl-CoA (R00742, EC 6.4.1.2). Catalysed by acetyl-CoA carboxylase, biotin carboxylase subunit: G7051_03850.
* Propanoyl-CoA <=> (S)-Methylmalonyl-CoA. ATP + Propanoyl-CoA + HCO3- <=> ADP + Orthophosphate + (S)-Methylmalonyl-CoA (R01859, EC 6.4.1.3). Catalysed by propionyl-CoA carboxylase beta subunit: G7051_03855.
* (S)-Methylmalonyl-CoA <=> (R)-Methylmalonyl-CoA. (R)-Methylmalonyl-CoA <=> (S)-Methylmalonyl-CoA (R02765, EC 5.1.99.1). Catalysed by methylmalonyl-CoA/ethylmalonyl-CoA epimerase: mce (G7051_13515).
* (R)-Methylmalonyl-CoA <=> Succinyl-CoA (R00833, EC 5.4.99.2). Catalysed by methylmalonyl-CoA mutase: scpA (G7051_16615), mutA (G7051_16620).
* 4-Hydroxy-2-oxopentanoate <=> Pyruvate + Acetaldehyde. Acetaldehyde + Pyruvate <=> 4-Hydroxy-2-oxopentanoate (R00750, EC 4.1.3.39). Catalysed by 4-hydroxy 2-oxovalerate aldolase: G7051_03710.
* (2S)-Ethylmalonyl-CoA <=> (2R)-Ethylmalonyl-CoA (R09979, EC 5.1.99.1). Catalysed by methylmalonyl-CoA/ethylmalonyl-CoA epimerase: mce.
* Oxaloacetate + Acetyl-CoA <=> Citrate. Citrate + CoA <=> Acetyl-CoA + H2O + Oxaloacetate (R00351, EC 2.3.3.1). Catalysed by citrate synthase: G7051_01825.
* Isocitrate <=> Oxalosuccinate. Isocitrate + NADP+ <=> Oxalosuccinate + NADPH + H+ (R01899, EC 1.1.1.42). Catalysed by isocitrate dehydrogenase: icd.
* Oxalosuccinate <=> 2-Oxoglutarate. Oxalosuccinate <=> 2-Oxoglutarate + CO2 (R00268, EC 1.1.1.42). Catalysed by isocitrate dehydrogenase: icd.
* 2-Oxoglutarate <=> L-Glutamate. L-Glutamate + NADP+ + H2O <=> 2-Oxoglutarate + Ammonia + NADPH + H+ (R00248, EC 1.4.1.13, 1.4.1.4). Catalysed by glutamate dehydrogenase (NADP+): G7051_03500, gdhA (G7051_14145); glutamate synthase (NADPH) large chain: gltB (G7051_16090); glutamate synthase (NADPH) small chain: G7051_02130, gltA (G7051_12470), G7051_16085.
* 5-Oxopentanoate <=> Glutarate. 5-Oxopentanoate + NAD+ + H2O <=> Glutarate + NADH + H+ (R02401, EC 1.2.1.20). Catalysed by succinate-semialdehyde dehydrogenase / glutarate-semialdehyde dehydrogenase: G7051_15025.
* Glycine <=> L-Serine. 5,10-Methylenetetrahydrofolate + Glycine + H2O <=> Tetrahydrofolate + L-Serine (R00945, EC 2.1.2.1). Catalysed by glycine hydroxymethyltransferase: G7051_01295.
* D-Glycerate <=> 2-Phospho-D-glycerate. D-Glycerate + ATP <=> 2-Phospho-D-glycerate + ADP (R08572, EC 2.7.1.165). Catalysed by glycerate 2-kinase: G7051_16160.
* 2-Phospho-D-glycerate <=> Phosphoenolpyruvate. 2-Phospho-D-glycerate <=> Phosphoenolpyruvate + H2O (R00658, EC 4.2.1.11). Catalysed by enolase 1/2/3: eno (G7051_03865).
* (3S)-3-Hydroxyadipyl-CoA <=> 3-Oxoadipyl-CoA. (3S)-3-Hydroxyadipyl-CoA + NAD+ <=> 3-Oxoadipyl-CoA + NADH + H+ (R06941, EC 1.1.1.157). Catalysed by 3-hydroxybutyryl-CoA dehydrogenase: G7051_06855.
* Coenzyme M 7-mercaptoheptanoylthreonine-phosphate heterodisulfide <=> Coenzyme B + Coenzyme M. Coenzyme B + Coenzyme M + 2 Oxidized ferredoxin <=> Coenzyme M 7-mercaptoheptanoylthreonine-phosphate heterodisulfide + 2 Reduced ferredoxin + 2 H+ (R11931, EC 1.8.7.3). Catalysed by heterodisulfide reductase subunit A2: G7051_05515; heterodisulfide reductase subunit B2: G7051_05510; heterodisulfide reductase subunit C2: G7051_05505.
* Coenzyme M 7-mercaptoheptanoylthreonine-phosphate heterodisulfide <=> Coenzyme B + Coenzyme M. Coenzyme B + Coenzyme M + 2 Coenzyme F420 + 2 Reduced ferredoxin + 2 H+ <=> Coenzyme M 7-mercaptoheptanoylthreonine-phosphate heterodisulfide + 2 Reduced coenzyme F420 + 2 Oxidized ferredoxin (R11928, EC 1.8.98.4). Catalysed by heterodisulfide reductase subunit A2: G7051_05515; heterodisulfide reductase subunit B2: G7051_05510; heterodisulfide reductase subunit C2: G7051_05505.
* Coenzyme M 7-mercaptoheptanoylthreonine-phosphate heterodisulfide <=> Coenzyme B + Coenzyme M. Coenzyme B + Coenzyme M + 2 Reduced ferredoxin + 2 H+ <=> Coenzyme M 7-mercaptoheptanoylthreonine-phosphate heterodisulfide + 2 Oxidized ferredoxin + 2 Hydrogen (R11943, EC 1.8.98.5). Catalysed by heterodisulfide reductase subunit A2: G7051_05515; heterodisulfide reductase subunit B2: G7051_05510; heterodisulfide reductase subunit C2: G7051_05505; F420-non-reducing hydrogenase iron-sulfur subunit: G7051_05525.
* Coenzyme M 7-mercaptoheptanoylthreonine-phosphate heterodisulfide <=> Coenzyme B + Coenzyme M. Coenzyme B + Coenzyme M + 2 Reduced ferredoxin + 2 CO2 + 2 H+ <=> Coenzyme M 7-mercaptoheptanoylthreonine-phosphate heterodisulfide + 2 Oxidized ferredoxin + 2 Formate (R11944, EC 1.8.98.6). Catalysed by heterodisulfide reductase subunit A2: G7051_05515; heterodisulfide reductase subunit B2: G7051_05510; heterodisulfide reductase subunit C2: G7051_05505; F420-non-reducing hydrogenase iron-sulfur subunit: G7051_05525.
* Acetate <=> Acetyl-CoA. ATP + Acetate + CoA <=> AMP + Diphosphate + Acetyl-CoA (R00235, EC 6.2.1.1). Catalysed by acetyl-CoA synthetase: G7051_16885.
* Formate + Tetrahydrofolate <=> 10-Formyltetrahydrofolate. Tetrahydrofolate + Formate + ATP <=> ADP + Orthophosphate + 10-Formyltetrahydrofolate (R00943, EC 6.3.4.3). Catalysed by formate--tetrahydrofolate ligase: G7051_06495.
* 10-Formyltetrahydrofolate <=> 5,10-Methenyltetrahydrofolate. 5,10-Methenyltetrahydrofolate + H2O <=> 10-Formyltetrahydrofolate + H+ (R01655, EC 3.5.4.9). Catalysed by methylenetetrahydrofolate dehydrogenase (NADP+) / methenyltetrahydrofolate cyclohydrolase: folD (G7051_10560).
* 5,10-Methenyltetrahydrofolate <=> 5,10-Methylenetetrahydrofolate. 5,10-Methylenetetrahydrofolate + NADP+ <=> 5,10-Methenyltetrahydrofolate + NADPH (R01220, EC 1.5.1.5). Catalysed by methylenetetrahydrofolate dehydrogenase (NADP+) / methenyltetrahydrofolate cyclohydrolase: folD.
* 5,10-Methylenetetrahydrofolate <=> 5-Methyltetrahydrofolate. 5-Methyltetrahydrofolate + NAD+ <=> 5,10-Methylenetetrahydrofolate + NADH + H+ (R07168, EC 1.5.1.54). Catalysed by methylenetetrahydrofolate reductase (NADH): G7051_02420.
* (2R)-O-Phospho-3-sulfolactate <=> (2R)-3-Sulfolactate. (2R)-O-Phospho-3-sulfolactate + H2O <=> (2R)-3-Sulfolactate + Orthophosphate (R05789, EC 3.1.3.71). Catalysed by 2-phosphosulfolactate phosphatase: G7051_17240.
* (2R)-3-Sulfolactate <=> 3-Sulfopyruvate. (2R)-3-Sulfolactate + NAD+ <=> 3-Sulfopyruvate + NADH + H+ (R07136, EC 1.1.1.37). Catalysed by malate dehydrogenase: G7051_14765, mdh.
* L-Aspartate <=> 4-Phospho-L-aspartate. ATP + L-Aspartate <=> ADP + 4-Phospho-L-aspartate (R00480, EC 2.7.2.4). Catalysed by aspartate kinase: G7051_13695, G7051_15270; bifunctional aspartokinase / homoserine dehydrogenase 1: thrA (G7051_05100).
* 4-Phospho-L-aspartate <=> L-Aspartate 4-semialdehyde. L-Aspartate 4-semialdehyde + Orthophosphate + NADP+ <=> 4-Phospho-L-aspartate + NADPH + H+ (R02291, EC 1.2.1.11). Catalysed by aspartate-semialdehyde dehydrogenase: G7051_03480.
* L-Ribulose 5-phosphate <=> D-Xylulose 5-phosphate (R05850, EC 5.1.3.4). Catalysed by L-ribulose-5-phosphate 4-epimerase: araD (G7051_06375).
* D-Fructose 6-phosphate <=> D-Fructose 1,6-bisphosphate. ATP + D-Fructose 6-phosphate <=> ADP + D-Fructose 1,6-bisphosphate (R00756, EC 2.7.1.11). Catalysed by 6-phosphofructokinase 1: pfkA (G7051_13405).
* (S)-Malate <=> Pyruvate + CO2. (S)-Malate + NADP+ <=> Pyruvate + CO2 + NADPH + H+ (R00216, EC 1.1.1.40). Catalysed by malate dehydrogenase (oxaloacetate-decarboxylating)(NADP+): G7051_01120.
* Nitrite <=> Ammonia. Ammonia + 2 H2O + 6 Ferricytochrome c <=> Nitrite + 6 Ferrocytochrome c + 6 H+ (R05712, EC 1.7.2.2). Catalysed by nitrite reductase (cytochrome c-552): nrfA (G7051_12795); cytochrome c nitrite reductase small subunit: nrfH (G7051_12790).
* Thiosulfate <=> Tetrathionate. 2 Thiosulfate + Decylubiquinone <=> Tetrathionate + Decylubiquinol (R07177, EC 1.8.5.2). Catalysed by thiosulfate dehydrogenase (quinone) large subunit: G7051_11250.
* Glycolaldehyde <=> Glycolate. Glycolaldehyde + NAD+ + H2O <=> Glycolate + NADH + H+ (R01333, EC 1.2.1.21). Catalysed by lactaldehyde dehydrogenase / glycolaldehyde dehydrogenase: aldA (G7051_01185).
* Pyruvate <=> Phosphoenolpyruvate. ATP + Pyruvate <=> ADP + Phosphoenolpyruvate (R00200, EC 2.7.1.40). Catalysed by pyruvate kinase: pyk (G7051_06000).
* Pyruvate <=> Acetyl-CoA. Pyruvate + CoA + NAD+ <=> Acetyl-CoA + CO2 + NADH + H+ (R00209, EC 1.2.1.104). Catalysed by dihydrolipoyl dehydrogenase: lpdA (G7051_00930).
* Pyruvate <=> Acetyl-CoA. Acetyl-CoA + Formate <=> CoA + Pyruvate (R00212, EC 2.3.1.54). Catalysed by formate C-acetyltransferase: pflB (G7051_14515).
* Succinate semialdehyde <=> Succinate. Succinate semialdehyde + NAD+ + H2O <=> Succinate + NADH + H+ (R00713, EC 1.2.1.16). Catalysed by succinate-semialdehyde dehydrogenase / glutarate-semialdehyde dehydrogenase: G7051_15025.
* Succinate semialdehyde <=> Succinate. Succinate semialdehyde + NADP+ + H2O <=> Succinate + NADPH + H+ (R00714, EC 1.2.1.16, 1.2.1.79). Catalysed by succinate-semialdehyde dehydrogenase / glutarate-semialdehyde dehydrogenase: G7051_15025.
* (S)-3-Hydroxybutanoyl-CoA <=> Acetoacetyl-CoA. (S)-3-Hydroxybutanoyl-CoA + NADP+ <=> Acetoacetyl-CoA + NADPH + H+ (R01976, EC 1.1.1.157). Catalysed by 3-hydroxybutyryl-CoA dehydrogenase: G7051_06855.
* L-Glutamate <=> L-Glutamine. 2 L-Glutamate + NADP+ <=> L-Glutamine + 2-Oxoglutarate + NADPH + H+ (R00114, EC 1.4.1.13). Catalysed by glutamate synthase (NADPH) large chain: gltB; glutamate synthase (NADPH) small chain: G7051_02130, gltA, G7051_16085.
* 2-Oxoglutarate <=> Succinyl-CoA. 2-Oxoglutarate + CoA + NAD+ <=> Succinyl-CoA + CO2 + NADH + H+ (R08549, EC 1.2.1.105). Catalysed by dihydrolipoyl dehydrogenase: lpdA; 2-oxoglutarate dehydrogenase E2 component (dihydrolipoamide succinyltransferase): G7051_00920.
* L-Glutamate <=> 4-Aminobutanoate. L-Glutamate <=> 4-Aminobutanoate + CO2 (R00261, EC 4.1.1.15). Catalysed by glutamate decarboxylase: G7051_14545.
* L-Glutamate <=> L-Glutamyl-tRNA(Glu). tRNA(Glu) + L-Glutamate + ATP <=> L-Glutamyl-tRNA(Glu) + Diphosphate + AMP (R05578, EC 6.1.1.17). Catalysed by glutamyl-tRNA synthetase: G7051_04145.
* Hydroxymethylbilane <=> Uroporphyrinogen III. Hydroxymethylbilane <=> Uroporphyrinogen III + H2O (R03165, EC 4.2.1.75). Catalysed by uroporphyrinogen-III synthase: G7051_13745.
* 3-Phospho-D-glycerate <=> 3-Phosphonooxypyruvate. 3-Phospho-D-glycerate + NAD+ <=> 3-Phosphonooxypyruvate + NADH + H+ (R01513, EC 1.1.1.95). Catalysed by D-3-phosphoglycerate dehydrogenase / 2-oxoglutarate reductase: G7051_03545.
* Glycerone phosphate <=> Methylglyoxal. Glycerone phosphate <=> Methylglyoxal + Orthophosphate (R01016, EC 4.2.3.3). Catalysed by methylglyoxal synthase: G7051_14105.
* D-Fructose 6-phosphate <=> D-Fructose 1,6-bisphosphate. Diphosphate + D-Fructose 6-phosphate <=> Orthophosphate + D-Fructose 1,6-bisphosphate (R00764, EC 2.7.1.90). Catalysed by diphosphate-dependent phosphofructokinase: G7051_16495.
* D-Ribose 5-phosphate <=> 5-Phospho-alpha-D-ribose 1-diphosphate. ATP + D-Ribose 5-phosphate <=> AMP + 5-Phospho-alpha-D-ribose 1-diphosphate (R01049, EC 2.7.6.1). Catalysed by ribose-phosphate pyrophosphokinase: G7051_09930.
* L-Serine <=> O-Acetyl-L-serine. L-Serine + Acetyl-CoA <=> O-Acetyl-L-serine + CoA (R00586, EC 2.3.1.30). Catalysed by serine O-acetyltransferase: G7051_00255, G7051_16910.
* Hydrogen sulfide + O-Acetyl-L-serine <=> Acetate + L-Cysteine. O-Acetyl-L-serine + Hydrogen sulfide <=> L-Cysteine + Acetate (R00897, EC 2.5.1.47). Catalysed by cysteine synthase: cysK (G7051_08500).
* L-Serine <=> 5,10-Methylenetetrahydromethanopterin. L-Serine + 5,6,7,8-Tetrahydromethanopterin <=> 5,10-Methylenetetrahydromethanopterin + Glycine + H2O (R09099, EC 2.1.2.1). Catalysed by glycine hydroxymethyltransferase: G7051_01295.
* 2-Phospho-D-glycerate <=> 3-Phospho-D-glycerate (R01518, EC 5.4.2.11, 5.4.2.12). Catalysed by 2,3-bisphosphoglycerate-dependent phosphoglycerate mutase: gpmA (G7051_09620); 2,3-bisphosphoglycerate-independent phosphoglycerate mutase: G7051_06080.
* alpha-D-Glucose 6-phosphate <=> beta-D-Fructose 6-phosphate (R02740, EC 5.3.1.9). Catalysed by glucose-6-phosphate isomerase: G7051_02935.
* L-Aspartate 4-semialdehyde <=> (2S,4S)-4-Hydroxy-2,3,4,5-tetrahydrodipicolinate. L-Aspartate 4-semialdehyde + Pyruvate <=> (2S,4S)-4-Hydroxy-2,3,4,5-tetrahydrodipicolinate + H2O (R10147, EC 4.3.3.7). Catalysed by 4-hydroxy-tetrahydrodipicolinate synthase: G7051_02535.
* 5-Hydroxyisourate <=> 5-Hydroxy-2-oxo-4-ureido-2,5-dihydro-1H-imidazole-5-carboxylate. 5-Hydroxyisourate + H2O <=> 5-Hydroxy-2-oxo-4-ureido-2,5-dihydro-1H-imidazole-5-carboxylate (R06601, EC 3.5.2.17). Catalysed by 5-hydroxyisourate hydrolase: uraH (G7051_13860).
* Urea <=> HCO3- + Ammonia. Urea + 2 H2O <=> HCO3- + 2 Ammonia (R13420, EC 3.5.1.5). Catalysed by urease subunit alpha: ureC (G7051_00850); urease subunit beta: ureB (G7051_00845); urease subunit gamma: ureA (G7051_00840).
* Ammonia <=> L-Glutamine. ATP + L-Glutamate + Ammonia <=> ADP + Orthophosphate + L-Glutamine (R00253, EC 6.3.1.2). Catalysed by glutamine synthetase: G7051_16110.
* 3'-Phosphoadenylyl sulfate <=> Adenylyl sulfate. 3'-Phosphoadenylyl sulfate + H2O <=> Adenylyl sulfate + Orthophosphate (R00508, EC 3.1.3.7). Catalysed by bifunctional oligoribonuclease and PAP phosphatase NrnA: G7051_05065.
* Thiosulfate <=> Sulfite. Thiosulfate + Cyanide ion <=> Sulfite + Thiocyanate (R01931, EC 2.8.1.1). Catalysed by thiosulfate sulfurtransferase: glpE (G7051_17385).
* UDP-glucose <=> UDP-glucuronate. UDP-glucose + H2O + 2 NAD+ <=> UDP-glucuronate + 2 NADH + 2 H+ (R00286, EC 1.1.1.22). Catalysed by UDPglucose 6-dehydrogenase: G7051_07280, G7051_11025.
* O-Phospho-L-serine <=> L-Serine. O-Phospho-L-serine + H2O <=> L-Serine + Orthophosphate (R00582, EC 3.1.3.3). Catalysed by phosphoserine phosphatase: serB (G7051_18110).
* (R)-Lactate <=> Pyruvate. (R)-Lactate + NAD+ <=> Pyruvate + NADH + H+ (R00704, EC 1.1.1.28). Catalysed by D-lactate dehydrogenase: G7051_02285.
* Ethanol <=> Acetaldehyde. Ethanol + NADP+ <=> Acetaldehyde + NADPH + H+ (R00746, EC 1.1.1.2). Catalysed by alcohol dehydrogenase (NADP+): G7051_08760, G7051_14645.
* D-Fructose 1-phosphate <=> Glycerone phosphate. D-Fructose 1-phosphate <=> Glycerone phosphate + D-Glyceraldehyde (R02568, EC 4.1.2.13). Catalysed by fructose-bisphosphate aldolase, class II: G7051_14050; fructose-bisphosphate aldolase, class I: G7051_15160.
* D-Glucose 1-phosphate <=> alpha-D-Glucose. D-Glucose 1-phosphate + H2O <=> alpha-D-Glucose + Orthophosphate (R00947, EC 3.1.3.10). Catalysed by glucose-1-phosphatase: G7051_09170, G7051_13640.
* alpha-D-Glucose <=> beta-D-Glucose (R01602, EC 5.1.3.3). Catalysed by aldose 1-epimerase: G7051_00750, G7051_06355, G7051_16740.
* D-Glucono-1,5-lactone <=> D-Gluconic acid. D-Glucono-1,5-lactone + H2O <=> D-Gluconic acid (R01519, EC 3.1.1.17). Catalysed by gluconolactonase: G7051_01735.
* beta-D-Glucose <=> beta-D-Glucose 6-phosphate. ATP + beta-D-Glucose <=> ADP + beta-D-Glucose 6-phosphate (R01600, EC 2.7.1.1, 2.7.1.2). Catalysed by hexokinase: G7051_04905; glucokinase: G7051_01345, G7051_07835, G7051_10540, G7051_14815, G7051_16050.
* alpha-D-Glucose <=> alpha-D-Glucose 6-phosphate. ATP + alpha-D-Glucose <=> ADP + alpha-D-Glucose 6-phosphate (R01786, EC 2.7.1.1, 2.7.1.2). Catalysed by hexokinase: G7051_04905; glucokinase: G7051_01345, G7051_07835, G7051_10540, G7051_14815, G7051_16050.
* D-Glucose 1-phosphate <=> alpha-D-Glucose 6-phosphate (R00959, EC 5.4.2.2). Catalysed by phosphoglucomutase: G7051_15745.
* D-Glucuronate <=> D-Fructuronate (R01482, EC 5.3.1.12). Catalysed by glucuronate isomerase: uxaC.
* Pyridoxamine <=> Pyridoxal. Pyridoxamine + H2O + Oxygen <=> Pyridoxal + Ammonia + Hydrogen peroxide (R01710, EC 1.4.3.5). Catalysed by pyridoxamine 5'-phosphate oxidase: pdxH (G7051_03760).
* Pyridoxine <=> Pyridoxal. Pyridoxine + Oxygen <=> Pyridoxal + Hydrogen peroxide (R01711, EC 1.4.3.5). Catalysed by pyridoxamine 5'-phosphate oxidase: pdxH.
* O-Phospho-L-homoserine <=> L-Threonine. O-Phospho-L-homoserine + H2O <=> L-Threonine + Orthophosphate (R01466, EC 4.2.3.1). Catalysed by threonine synthase: thrC (G7051_06085).
* L-Threonine <=> Glycine. L-Threonine <=> Glycine + Acetaldehyde (R00751, EC 4.1.2.48). Catalysed by threonine aldolase: G7051_03265.
* L-Homoserine <=> L-Aspartate 4-semialdehyde. L-Homoserine + NAD+ <=> L-Aspartate 4-semialdehyde + NADH + H+ (R01773, EC 1.1.1.3). Catalysed by bifunctional aspartokinase / homoserine dehydrogenase 1: thrA.
* L-Homoserine <=> L-Aspartate 4-semialdehyde. L-Homoserine + NADP+ <=> L-Aspartate 4-semialdehyde + NADPH + H+ (R01775, EC 1.1.1.3). Catalysed by bifunctional aspartokinase / homoserine dehydrogenase 1: thrA.
* L-Homoserine <=> O-Succinyl-L-homoserine. Succinyl-CoA + L-Homoserine <=> CoA + O-Succinyl-L-homoserine (R01777, EC 2.3.1.46). Catalysed by homoserine O-succinyltransferase/O-acetyltransferase: metA (G7051_15920).
* Pectin <=> Pectate. Pectin + n H2O <=> n Methanol + Pectate (R02362, EC 3.1.1.11). Catalysed by pectinesterase: G7051_02670.
* L-Rhamnose <=> L-Rhamnulose (R02437, EC 5.3.1.14). Catalysed by L-rhamnose isomerase: G7051_00995.
* L-Rhamnulose <=> L-Rhamnulose 1-phosphate. ATP + L-Rhamnulose <=> ADP + L-Rhamnulose 1-phosphate (R03014, EC 2.7.1.5). Catalysed by rhamnulokinase: G7051_01000, G7051_15480.
* L-Rhamnulose 1-phosphate <=> (S)-Lactaldehyde + Glycerone phosphate. L-Rhamnulose 1-phosphate <=> Glycerone phosphate + (S)-Lactaldehyde (R02263, EC 4.1.2.19). Catalysed by rhamnulose-1-phosphate aldolase: rhaD (G7051_00980).
* (S)-Lactaldehyde <=> (S)-Lactate. (S)-Lactaldehyde + NAD+ + H2O <=> (S)-Lactate + NADH + H+ (R01446, EC 1.2.1.22). Catalysed by lactaldehyde dehydrogenase / glycolaldehyde dehydrogenase: aldA.
* epsilon-Caprolactone <=> 6-Hydroxyhexanoic acid. epsilon-Caprolactone + H2O <=> 6-Hydroxyhexanoic acid (R03751, EC 3.1.1.17). Catalysed by gluconolactonase: G7051_01735.
* LL-2,6-Diaminoheptanedioate <=> meso-2,6-Diaminoheptanedioate (R02735, EC 5.1.1.7). Catalysed by diaminopimelate epimerase: G7051_16100.
* meso-2,6-Diaminoheptanedioate <=> L-Lysine. meso-2,6-Diaminoheptanedioate <=> L-Lysine + CO2 (R00451, EC 4.1.1.20). Catalysed by diaminopimelate decarboxylase: lysA (G7051_15265).
* L-Fucose <=> L-Fuculose (R03163, EC 5.3.1.25, 5.3.1.3). Catalysed by L-fucose/D-arabinose isomerase: G7051_15490.
* D-Allose 6-phosphate <=> D-Allulose 6-phosphate (R09030, EC 5.3.1.6). Catalysed by ribose 5-phosphate isomerase B: rpiB.
* O-Phospho-L-serine <=> 3-Phosphonooxypyruvate. O-Phospho-L-serine + 2-Oxoglutarate <=> 3-Phosphonooxypyruvate + L-Glutamate (R04173, EC 2.6.1.52). Catalysed by phosphoserine aminotransferase: serC (G7051_03550).
* 2,3,4,5-Tetrahydrodipicolinate <=> (2S,4S)-4-Hydroxy-2,3,4,5-tetrahydrodipicolinate. 2,3,4,5-Tetrahydrodipicolinate + NAD+ + H2O <=> (2S,4S)-4-Hydroxy-2,3,4,5-tetrahydrodipicolinate + NADH + H+ (R04198, EC 1.17.1.8). Catalysed by 4-hydroxy-tetrahydrodipicolinate reductase: dapB (G7051_07210).
* 2,3,4,5-Tetrahydrodipicolinate <=> (2S,4S)-4-Hydroxy-2,3,4,5-tetrahydrodipicolinate. 2,3,4,5-Tetrahydrodipicolinate + NADP+ + H2O <=> (2S,4S)-4-Hydroxy-2,3,4,5-tetrahydrodipicolinate + NADPH + H+ (R04199, EC 1.17.1.8). Catalysed by 4-hydroxy-tetrahydrodipicolinate reductase: dapB.
* N-Succinyl-LL-2,6-diaminoheptanedioate <=> N-Succinyl-2-L-amino-6-oxoheptanedioate. N-Succinyl-LL-2,6-diaminoheptanedioate + 2-Oxoglutarate <=> N-Succinyl-2-L-amino-6-oxoheptanedioate + L-Glutamate (R04475, EC 2.6.1.17). Catalysed by acetylornithine/N-succinyldiaminopimelate aminotransferase: G7051_16195.
* D-Mannonate <=> 2-Dehydro-3-deoxy-D-gluconate. D-Mannonate <=> 2-Dehydro-3-deoxy-D-gluconate + H2O (R05606, EC 4.2.1.8). Catalysed by mannonate dehydratase: uxuA (G7051_14270), uxuA (G7051_15240).

Other genes on the map
* kduI (G7051_11925): 5-dehydro-4-deoxy-D-glucuronate isomerase [K01815; EC 5.3.1.17]
* G7051_16210: cupin domain-containing protein [K26933; EC 4.2.99.25]

Modules complete in this genome
* Pentose phosphate pathway, oxidative phase, glucose-6P => ribulose-5P (M00006)
* Galacturonate degradation, bacteria, galacturonate => pyruvate + glyceraldehyde-3P (M00631)
* Phosphate acetyltransferase-acetate kinase pathway, acetyl-CoA => acetate (M00579)
* CAM (Crassulacean acid metabolism), dark (M00168)
